# Cardiolipin Biosynthesis CL(14:1(9Z)/18:1(9Z)/18:1(9Z)/18:2(9Z,12Z)) (SMP0097446, PW098469)

Organism: Drosophila melanogaster
Category: Metabolite Pathway / Metabolic

## Summary
Cardiolipin (CL) is an important component of the inner mitochondrial membrane where it constitutes about 20% of the total lipid composition. It is essential for the optimal function of numerous enzymes that are involved in mitochondrial energy metabolism (Wikipedia). Cardiolipin biosynthesis occurs mainly in the mitochondria, but there also exists an alternative synthesis route for CDP-diacylglycerol that takes place in the endoplasmic reticulum. This second route may supplement this pathway. All membrane-localized enzymes are coloured dark green in the image. First, dihydroxyacetone phosphate (or glycerone phosphate) from glycolysis is used by the cytosolic enzyme glycerol-3-phosphate dehydrogenase [NAD(+)] to synthesize sn-glycerol 3-phosphate. Second, the mitochondrial outer membrane enzyme glycerol-3-phosphate acyltransferase esterifies an acyl-group to the sn-1 position of sn-glycerol 3-phosphate to form 1-acyl-sn-glycerol 3-phosphate (lysophosphatidic acid or LPA). Third, the enzyme 1-acyl-sn-glycerol-3-phosphate acyltransferase converts LPA into phosphatidic acid (PA or 1,2-diacyl-sn-glycerol 3-phosphate) by esterifying an acyl-group to the sn-2 position of the glycerol backbone. PA is then transferred to the inner mitochondrial membrane to continue cardiolipin synthesis. Fourth, magnesium-dependent phosphatidate cytidylyltransferase catalyzes the conversion of PA into CDP-diacylglycerol. Fifth, CDP-diacylglycerol--glycerol-3-phosphate 3-phosphatidyltransferase synthesizes phosphatidylglycerophosphate (PGP). Sixth, phosphatidylglycerophosphatase and protein-tyrosine phosphatase dephosphorylates PGP to form phosphatidylglycerol (PG). Last, cardiolipin synthase catalyzes the synthesis of cardiolipin by transferring a phosphatidyl group from a second CDP-diacylglycerol to PG. It requires a divalent metal cation cofactor.

## Reactions
1. NADH + Dihydroxyacetone phosphate + Hydrogen Ion => NAD + Glycerol 3-phosphate; catalyst: Glycerol-3-phosphate dehydrogenase [NAD(+)], cytoplasmic (Gpdh)
2. Myristoleoyl-CoA + Glycerol 3-phosphate => Coenzyme A + LPA(14:1(9Z)/0:0); catalyst: BcDNA.GH07066 (mino)
3. Oleoyl-CoA + LPA(14:1(9Z)/0:0) => Coenzyme A + PA(14:1(9Z)/18:1(9Z)); catalyst: 1-acyl-sn-glycerol-3-phosphate acyltransferase (Agpat1)
4. Transport: PA(14:1(9Z)/18:1(9Z)) [Mitochondrial Outer Membrane] => PA(14:1(9Z)/18:1(9Z)) [Mitochondrial Inner Membrane]
5. Cytidine triphosphate + PA(14:1(9Z)/18:1(9Z)) => CDP-DG(14:1(9Z)/18:1(9Z)) + Pyrophosphate; catalyst: Phosphatidate cytidylyltransferase (CdsA-RA); EC 2.7.7.41
6. CDP-DG(14:1(9Z)/18:1(9Z)) + Glycerol 3-phosphate => Cytidine monophosphate + PGP(14:1(9Z)/18:1(9Z)); catalyst: CDP-diacylglycerol--glycerol-3-phosphate 3-phosphatidyltransferase (PL D); EC 2.7.8.5
7. Water + PGP(14:1(9Z)/18:1(9Z)) => PG(14:1(9Z)/18:1(9Z)) + Phosphate; catalyst: Phosphatidylglycerophosphatase and protein-tyrosine phosphatase 1 (PTPMT1)
8. CDP-DG(18:1(9Z)/18:2(9Z,12Z)) + PG(14:1(9Z)/18:1(9Z)) => Cytidine monophosphate + CL(14:1(9Z)/18:1(9Z)/18:1(9Z)/18:2(9Z,12Z)); catalyst: Probable cardiolipin synthase (CMP-forming) (CLS)

## Linked pathways
Glycolysis via Dihydroxyacetone phosphate

## Proteins
Phosphatidate cytidylyltransferase (CdsA-RA, B6IDT4); BcDNA.GH07066 (mino, Q9Y137); 1-acyl-sn-glycerol-3-phosphate acyltransferase (Agpat1, Q9VYJ4); Glycerol-3-phosphate dehydrogenase [NAD(+)], cytoplasmic (Gpdh, Q9VML0); CDP-diacylglycerol--glycerol-3-phosphate 3-phosphatidyltransferase (PL D, Q9VE36); Phosphatidylglycerophosphatase and protein-tyrosine phosphatase 1 (PTPMT1, Q9VCI6); Probable cardiolipin synthase (CMP-forming) (CLS, Q9VBN4)

## Metabolites
CDP-DG(14:1(9Z)/18:1(9Z)); CDP-DG(18:1(9Z)/18:2(9Z,12Z)); CL(14:1(9Z)/18:1(9Z)/18:1(9Z)/18:2(9Z,12Z)); Coenzyme A; Cytidine monophosphate; Cytidine triphosphate; Dihydroxyacetone phosphate; Glycerol 3-phosphate; Hydrogen Ion; LPA(14:1(9Z)/0:0); Myristoleoyl-CoA; NAD; NADH; Oleoyl-CoA; PA(14:1(9Z)/18:1(9Z)); PG(14:1(9Z)/18:1(9Z)); PGP(14:1(9Z)/18:1(9Z)); Phosphate; Pyrophosphate; Water

## References
PMID 21676256, PMID 22409430, PMID 21985965, PMID 10731132, PMID 12537568, PMID 12537572